AGORA2 Salmonella enterica subsp enterica serovar Montevideo str 556152: Geraniol degradation
Organism: Salmonella enterica subsp enterica serovar Montevideo str 556152
4 reactions and 9 genes.

reaction | equation | compartment | EC | gene rule | PMID
GDPDPL: geranyl-diphosphate diphosphate-lyase [(3R)-linalool-forming] | Geranyl diphosphate + H2O <=> (3R)-Linalool + Diphosphate | cytosol | - | SEEM6152_RS27050 or WP_000424187.1 | -
GRNLOR: geranial:NAD+ oxidoreductase | H2O + NAD+ + trans-Citral <=> Geranic acid + 2 H+ + NADH | cytosol | - | WP_001289142.1 or WP_000799940.1 or SEEM6152_RS34725 | -
HMHOR: 3-hydroxy-5-methylhex-4-enoyl-CoA:NAD+ oxidoreductase | 3-Hydroxy-5-methylhex-4-enoyl-CoA + NAD+ <=> 5-Methyl-3-oxo-4-hexenoyl-CoA + H+ + NADH | cytosol | - | SEEM6152_RS40730 or SEEM6152_RS27535 | -
HMPGCOAAL: 3-hydroxy-3-(4-methylpent-3-en-1-yl)glutaryl-CoA acetate-lyase | 3-Hydroxy-3-(4-methylpent-3-en-1-yl)glutaryl-CoA <=> 7-Methyl-3-oxo-6-octenoyl-CoA + Acetate | cytosol | - | SEEM6152_RS38095 or WP_001029667.1 | -

Genes: SEEM6152_RS27050, WP_000424187.1, WP_001289142.1, WP_000799940.1, SEEM6152_RS34725, SEEM6152_RS40730, SEEM6152_RS27535, SEEM6152_RS38095, WP_001029667.1